One subsystem of KBase model GCF_000196175.1, a genome-scale metabolic model of Bdellovibrio bacteriovorus HD100: 9 reactions and 5 genes.
The model file names no subsystems; reactions are grouped by the subsystem or pathway that their identifiers have in BiGG, VMH, KEGG or MetaCyc, so a group may be only a fragment of its pathway.

1. D-ribulose 5-phosphate formate-lyase (L-3,4-dihydroxybutan-2-one 4-phosphate-forming), EC 4.1.99.12
   D-Ribulose5-phosphate => Formate + H+ + 3-4-dihydroxy-2-butanone4-phosphate  (cytosol)
   Genes: ribB

2. 5-amino-6-(D-ribitylamino)uracil butanedionetransferase, EC 2.5.1.78
   4--1-D-Ribitylamino-5-aminouracil + 3-4-dihydroxy-2-butanone4-phosphate <=> 2 H2O + Phosphate + H+ + 6-7-Dimethyl-8--1-D-ribityllumazine  (cytosol)
   Genes: ribH

3. 6,7-Dimethyl-8-(1-D-ribityl)lumazine:6,7-dimethyl-8-(1-D-ribityl)lumazine 2,3-butanediyltransferase, EC 2.5.1.9
   H+ + 2 6-7-Dimethyl-8--1-D-ribityllumazine => Riboflavin + 4--1-D-Ribitylamino-5-aminouracil  (cytosol)
   Genes: BD_RS13935

4. ATP:riboflavin 5'-phosphotransferase, EC 2.7.1.26
   ATP + Riboflavin <=> ADP + FMN + H+  (cytosol)
   Genes: BD_RS06830

5. ATP:FMN adenylyltransferase, EC 2.7.7.2
   ATP + FMN => PPi + FAD  (cytosol)
   Genes: BD_RS06830

6. GTP 7,8-8,9-dihydrolase (diphosphate-forming), EC 3.5.4.25
   3 H2O + GTP => PPi + Formate + 3 H+ + 2,5-Diamino-6-(5'-phosphoribosylamino)-4-pyrimidineone  (cytosol)
   Genes: ribB

7. 2,5-Diamino-6-hydroxy-4-(5-phosphoribosylamino)-pyrimidine 2-aminohydrolase, EC 3.5.4.26
   H2O + H+ + 2,5-Diamino-6-(5'-phosphoribosylamino)-4-pyrimidineone => NH3 + 5-Amino-6--5-phosphoribosylaminouracil  (cytosol)
   Genes: ribD

8. 5-amino-6-(5-phosphoribitylamino)uracil:NADP+ 1'-oxidoreductase, EC 1.1.1.193
   NADP + 5-Amino-6--5-phosphoribitylaminouracil <=> NADPH + H+ + 5-Amino-6--5-phosphoribosylaminouracil  (cytosol)
   Genes: ribD

9. pyrimidine phosphatase, EC 3.1.3.-, 3.1.3.104
   H2O + 5-Amino-6--5-phosphoribitylaminouracil => Phosphate + 4--1-D-Ribitylamino-5-aminouracil  (cytosol)

Subsystem: Riboflavin metabolism